Cardiolipin Biosynthesis CL(i-13:0/i-13:0/i-13:0/i-12:0) (SMP0057338, PW058259)

Organism: Homo sapiens
Category: Disease

Summary
Cardiolipin (CL) is an important component of the inner mitochondrial membrane where it constitutes about 20% of the total lipid composition. It is essential for the optimal function of numerous enzymes that are involved in mitochondrial energy metabolism. (Wikipedia) Cardiolipin biosynthesis occurs mainly in the mitochondria, but there also exists an alternative synthesis route for CDP-diacylglycerol that takes place in the endoplasmic reticulum. This second route may supplement this pathway. All membrane-localized enzymes are coloured dark green in the image. First, dihydroxyacetone phosphate (or glycerone phosphate) from glycolysis is used by the cytosolic enzyme glycerol-3-phosphate dehydrogenase [NAD(+)] to synthesize sn-glycerol 3-phosphate. Second, the mitochondrial outer membrane enzyme glycerol-3-phosphate acyltransferase esterifies an acyl-group to the sn-1 position of sn-glycerol 3-phosphate to form 1-acyl-sn-glycerol 3-phosphate (lysophosphatidic acid or LPA). Third, the enzyme 1-acyl-sn-glycerol-3-phosphate acyltransferase converts LPA into phosphatidic acid (PA or 1,2-diacyl-sn-glycerol 3-phosphate) by esterifying an acyl-group to the sn-2 position of the glycerol backbone. PA is then transferred to the inner mitochondrial membrane to continue cardiolipin synthesis. Fourth, magnesium-dependent phosphatidate cytidylyltransferase catalyzes the conversion of PA into CDP-diacylglycerol. Fifth, CDP-diacylglycerol--glycerol-3-phosphate 3-phosphatidyltransferase synthesizes phosphatidylglycerophosphate (PGP). Sixth, phosphatidylglycerophosphatase and protein-tyrosine phosphatase dephosphorylates PGP to form phosphatidylglycerol (PG). Last, cardiolipin synthase catalyzes the synthesis of cardiolipin by transferring a phosphatidyl group from a second CDP-diacylglycerol to PG. It requires a divalent metal cation cofactor. Newly synthesized cardiolipins undergo remodeling, a process carried out by the enzyme tafazzin. A mutated tafazzin gene disrupts this post-synthetic remodeling and causes Barth syndrome (BTHS), an X-linked human disease (PMID: 16973164). BTHS patients seem to lack acyl specificity and consequently, many potential cardiolipin species can exist (PMID: 16226238).

Proteins
Phosphatidate cytidylyltransferase 2 (CDS2, O95674); Cardiolipin synthase (CRLS1, Q9UJA2); CDP-diacylglycerol--glycerol-3-phosphate 3-phosphatidyltransferase, mitochondrial (PGS1, Q32NB8); Glycerol-3-phosphate acyltransferase 1, mitochondrial (GPAM, Q9HCL2); Glycerol-3-phosphate dehydrogenase [NAD(+)], cytoplasmic (GPD1, P21695); Phosphatidylglycerophosphatase and protein-tyrosine phosphatase 1 (PTPMT1, Q8WUK0); 1-acyl-sn-glycerol-3-phosphate acyltransferase epsilon (AGPAT5, Q9NUQ2)

Metabolites
CDP-DG(i-13:0/i-12:0); CDP-DG(i-13:0/i-13:0); CL(i-13:0/i-13:0/i-13:0/i-12:0); Coenzyme A; Cytidine monophosphate; Cytidine triphosphate; Dihydroxyacetone phosphate; Glycerol 3-phosphate; Hydrogen Ion; Isotridecanoyl-CoA; LPA(i-13:0/0:0); NAD; NADH; PA(i-13:0/i-13:0); PG(i-13:0/i-13:0); PGP(i-13:0/i-13:0); Phosphate; Pyrophosphate; Water

Reactions and transport
1. NADH + Dihydroxyacetone phosphate + Hydrogen Ion => NAD + Glycerol 3-phosphate; catalysed by Glycerol-3-phosphate dehydrogenase [NAD(+)], cytoplasmic (GPD1)
2. Isotridecanoyl-CoA + Glycerol 3-phosphate => Coenzyme A + LPA(i-13:0/0:0); catalysed by Glycerol-3-phosphate acyltransferase 1, mitochondrial (GPAM)
3. LPA(i-13:0/0:0) + Isotridecanoyl-CoA => Coenzyme A + PA(i-13:0/i-13:0); catalysed by 1-acyl-sn-glycerol-3-phosphate acyltransferase epsilon (AGPAT5)
4. Cytidine triphosphate + PA(i-13:0/i-13:0) => CDP-DG(i-13:0/i-13:0) + Pyrophosphate; catalysed by Phosphatidate cytidylyltransferase 2 (CDS2); EC 2.7.7.41
5. CDP-DG(i-13:0/i-13:0) + Glycerol 3-phosphate => Cytidine monophosphate + PGP(i-13:0/i-13:0); catalysed by CDP-diacylglycerol--glycerol-3-phosphate 3-phosphatidyltransferase, mitochondrial (PGS1); EC 2.7.8.5
6. Water + PGP(i-13:0/i-13:0) => Phosphate + PG(i-13:0/i-13:0); catalysed by Phosphatidylglycerophosphatase and protein-tyrosine phosphatase 1 (PTPMT1)
7. CDP-DG(i-13:0/i-12:0) + PG(i-13:0/i-13:0) => Cytidine monophosphate + CL(i-13:0/i-13:0/i-13:0/i-12:0); catalysed by Cardiolipin synthase (CRLS1)

Linked pathways
Glycolysis via Dihydroxyacetone phosphate

References
PMID 16678169, PMID 21173190, PMID 22409430, PMID 18238778, PMID 16460752, PMID 24549054, PMID 7772607, PMID 14702039, PMID 17974005